Fatty Acid Metabolism in an organism or community that the file does not name
Subsystem of SRR9220133.asm1 (Gibbons-Lab/2021_microbiome_course_data), a genome-scale metabolic model of an organism or community that the file does not name. It holds 141 reactions and 17 genes.
The model file names no subsystems; reactions are grouped by the subsystem or pathway that their identifiers have in BiGG, VMH, KEGG or MetaCyc, so a group may be only a fragment of its pathway.

- 3-Hydroxypentoyl-CoA + NADP+ → 3 Oxopentanoyl CoA + H+ + NADPH in the cytosol. 3R 3 Hydroxypentanoyl CoA reductase, encoded by k141_101_80.
- 3 Oxopentanoyl CoA + CoA → Acetyl-CoA + Propanoyl-CoA in the cytosol. 3 Oxopentanoyl CoA thiolase, encoded by k141_101_79.
- Acetyl-CoA + 8 H+ + 3 Malonyl CoA + 6 NADPH → 3 CO2 + 4 CoA + 2 H2O + 6 NADP+ + Octanoate (n-C8:0) in the cytosol. Fatty acid synthase  n C80   lumped reaction (EC 2.3.1.85), encoded by k141_82_152.
- 3 H+ + Malonyl CoA + 2 NADPH + Octanoate (n-C8:0) → CO2 + CoA + Decanoate (n-C10:0) + H2O + 2 NADP+ in the cytosol. Fatty acid synthase  n C100 (EC 2.3.1.85), encoded by k141_82_152.
- Decanoate (n-C10:0) + 3 H+ + Malonyl CoA + 2 NADPH → CO2 + CoA + Dodecanoate (n-C12:0) + H2O + 2 NADP+ in the cytosol. Fatty acid synthase  n C120 (EC 2.3.1.85), encoded by k141_82_152.
- Dodecanoate (n-C12:0) + 3 H+ + Malonyl CoA + 2 NADPH → CO2 + CoA + H2O + 2 NADP+ + Tetradecanoate (n-C14:0) in the cytosol. Fatty acid synthase  n C140 (EC 2.3.1.85), encoded by k141_19_62 or k141_82_152.
- ATP + 7 CoA + 6 FAD + 6 H2O + 6 NAD+ + Tetradecanoate (n-C14:0) → 7 Acetyl-CoA + AMP + 6 FADH2 + 6 H+ + 6 NADH + Diphosphate in the cytosol. Fatty acid oxidation (tetradecanoate), encoded by k141_120_119 and k141_5_11 and k141_5_9 and k141_82_88.
- 3 H+ + Malonyl CoA + 2 NADPH + Tetradecanoate (n-C14:0) → CO2 + CoA + H2O + Hexadecanoate (n-C16:0) + 2 NADP+ in the cytosol. Fatty acid synthase  n C160 (EC 2.3.1.85), encoded by k141_82_152.
- ATP + 8 CoA + 7 FAD + 7 H2O + Hexadecanoate (n-C16:0) + 7 NAD+ → 8 Acetyl-CoA + AMP + 7 FADH2 + 7 H+ + 7 NADH + Diphosphate in the cytosol. Fatty acid oxidation (n-C16:0), encoded by k141_120_119 and k141_5_11 and k141_5_9 and k141_82_88.
- 3 H+ + Hexadecanoate (n-C16:0) + Malonyl CoA + 2 NADPH → CO2 + CoA + H2O + 2 NADP+ + Octadecanoate (n-C18:0) in the cytosol. Fatty acid synthase  n C180 (EC 2.3.1.85), encoded by k141_82_152.
- ATP + 9 CoA + 8 FAD + 8 H2O + 8 NAD+ + Octadecanoate (n-C18:0) → 9 Acetyl-CoA + AMP + 8 FADH2 + 8 H+ + 8 NADH + Diphosphate in the cytosol. Fatty acid oxidation (octadecanoate), encoded by k141_120_119 and k141_5_11 and k141_5_9 and k141_82_88.
- 4 H+ + Hexadecanoate (n-C16:0) + Malonyl CoA + 3 NADPH + O2 → CO2 + CoA + 3 H2O + 3 NADP+ + Octadecenoate (n-C18:1) in the cytosol. Fatty acid synthase  n C181, encoded by k141_82_152.
- ATP + 9 CoA + 7 FAD + 8 H2O + 8 NAD+ + Octadecenoate (n-C18:1) → 9 Acetyl-CoA + AMP + 7 FADH2 + 8 H+ + 8 NADH + Diphosphate in the cytosol. FAO10, encoded by k141_120_119 and k141_5_11 and k141_5_9 and k141_82_88.
- 4 H+ + Malonyl CoA + 3 NADPH + O2 + Tetradecanoate (n-C14:0) → CO2 + CoA + 3 H2O + Hexadecenoate (n-C16:1) + 3 NADP+ in the cytosol. Fatty acid synthase  n C161, encoded by k141_82_152.
- ATP + 8 CoA + 6 FAD + 7 H2O + Hexadecenoate (n-C16:1) + 7 NAD+ → 8 Acetyl-CoA + AMP + 6 FADH2 + 7 H+ + 7 NADH + Diphosphate in the cytosol. FAO11, encoded by k141_120_119 and k141_5_11 and k141_5_9 and k141_82_88.
- ATP + CoA + Dodecanoate (n-C12:0) → AMP + Dodecanoyl-CoA (n-C12:0CoA) + Diphosphate in the cytosol. Long-Chain-Fatty-Acid Coenzyme A Ligase, encoded by k141_150_50 or k141_154_96 or k141_82_107.
- FAD + Octadecenoyl-CoA (n-C18:1CoA) ⇌ FADH2 + Trans cis octadeca 2 9 dienoyl CoA in the cytosol. Acyl CoA dehydrogenase  acyl CoA dehydrogenase  oleicyl CoA   C181d9, encoded by k141_6_113.
- S 3 hydroxy 9Z octadecenyl CoA ⇌ H2O + Trans cis octadeca 2 9 dienoyl CoA in the cytosol. 3 hydroxyacyl CoA dehydratase  3 hydroxy  9Z  octadecenyl CoA, encoded by k141_101_80 or k141_5_7.
- 3 hydroxy 11Z octadecenyl CoA ⇌ H2O + Trans cis octadeca 2 11 dienoyl CoA in the cytosol. 3 hydroxyacyl CoA dehydratase  3 hydroxy  11Z  octadecenyl CoA, encoded by k141_101_80 or k141_5_7.
- FAD + Vaccenyl coenzyme A ⇌ FADH2 + Trans cis octadeca 2 11 dienoyl CoA in the cytosol. Acyl CoA dehydrogenase  vaccenyl CoA, encoded by k141_6_113.
- S 3 hydroxy 9Z hexadecenyl CoA ⇌ H2O + (E)-hexadec-2-enoyl-CoA in the cytosol. 3 hydroxyacyl CoA dehydratase  3 hydroxy  9Z  hexadecenyl CoA, encoded by k141_101_80 or k141_5_7.
- FAD + Hexadecenoyl-CoA (n-C16:1CoA) ⇌ FADH2 + (E)-hexadec-2-enoyl-CoA in the cytosol. Acyl CoA dehydrogenase  cis hexadec 9 enoyl CoA, encoded by k141_6_113.
- S 3 hydroxy 7Z tetradecenyl CoA ⇌ H2O + Trans cis tetradeca 2 7 dienoyl CoA in the cytosol. 3 hydroxyacyl CoA dehydratase  3 hydroxy  7Z  tetradecenyl CoA, encoded by k141_101_80 or k141_5_7.
- FAD + Tetradecenoyl-CoA (n-C14:1CoA) ⇌ FADH2 + Trans cis tetradeca 2 7 dienoyl CoA in the cytosol. Acyl CoA dehydrogenase  cis tetradec 7 enoyl CoA, encoded by k141_6_113.
- S 3 hydroxy 5Z dodedecenyl CoA ⇌ Trans cis dodedeca 2 5 dienoyl CoA + H2O in the cytosol. 3 hydroxyacyl CoA dehydratase  3 hydroxy  5Z  dodedecenyl CoA, encoded by k141_101_80 or k141_5_7.
- Cis dodedec 5 enoyl CoA + FAD + H+ ⇌ Trans cis dodedeca 2 5 dienoyl CoA + FADH2 in the cytosol. Acyl CoA dehydrogenase  cis dodedec 5 enoyl CoA  C121d5, encoded by k141_6_113.
- S 3 hydroxy 7Z hexadecenyl CoA ⇌ H2O + Trans cis hexadeca 2 7 dienoyl CoA in the cytosol. 3 hydroxyacyl CoA dehydratase  3 hydroxy  7Z  hexadecenyl CoA, encoded by k141_101_80 or k141_5_7.
- FAD + Cis hexadec 7 enoyl CoA ⇌ FADH2 + Trans cis hexadeca 2 7 dienoyl CoA in the cytosol. Acyl CoA dehydrogenase  cis hexadec 7 enoyl CoA, encoded by k141_6_113.
- 3-hydroxy-(5Z)-dodecenoyl-CoA ⇌ H2O + Trans cis tetradeca 2 5 dienoyl CoA in the cytosol. 3 hydroxyacyl CoA dehydratase  3 hydroxy  5Z  tetradecenyl CoA, encoded by k141_101_80 or k141_5_7.
- FAD + Cis tetradec 5 enoyl CoATetradecenoyl CoA n C141d5CoA ⇌ FADH2 + Trans cis tetradeca 2 5 dienoyl CoA in the cytosol. Acyl CoA dehydrogenase  cis tetradec 5 enoyl CoA, encoded by k141_6_113.
- S 3 hydroxy 6Z octadecenyl CoA ⇌ H2O + Trans cis octadeca 2 6 dienoyl CoA in the cytosol. 3 hydroxyacyl CoA dehydratase  3 hydroxy  6Z  octadecenyl CoA, encoded by k141_101_80 or k141_5_7.
- FAD + Petroselenic coenzyme A + 2 H+ ⇌ FADH2 + Trans cis octadeca 2 6 dienoyl CoA in the cytosol. Acyl CoA dehydrogenase  petroselenyl CoA, encoded by k141_6_113.
- S 3 hydroxy 4Z hexadecenyl CoA ⇌ H2O + Trans cis hexadeca 2 4 dienoyl CoA in the cytosol. 3 hydroxyacyl CoA dehydratase  3 hydroxy  4Z  hexadecenyl CoA, encoded by k141_101_80 or k141_5_7.
- FAD + Cis hexadec 4 enoyl CoA + H+ ⇌ FADH2 + Trans cis hexadeca 2 4 dienoyl CoA in the cytosol. Acyl CoA dehydrogenase  cis hexadec 4 enoyl CoA, encoded by k141_6_113.
- S 3 hydroxy 9Z 12Z octadecedienyl CoA ⇌ H2O + Trans cis cis octadeca 2 9 12 trienoyl CoA in the cytosol. 3 hydroxyacyl CoA dehydratase  3 hydroxy  9Z 12Z  octadec dienyl CoA, encoded by k141_101_80 or k141_5_7.
- FAD + Linoleic coenzyme A ⇌ FADH2 + Trans cis cis octadeca 2 9 12 trienoyl CoA + 2 H+ in the cytosol. Acyl CoA dehydrogenase  linoleic coenzyme A, encoded by k141_6_113.
- 3-hydroxy-(7Z,10Z)-hexadecadienoyl-CoA ⇌ H2O + Trans cis cis hexadeca 2 7 10 trienoyl CoA in the cytosol. 3 hydroxyacyl CoA dehydratase  3 hydroxy  7Z 10Z  hexadec dienyl CoA, encoded by k141_101_80 or k141_5_7.
- FAD + Cis cis hexadec 7 10 dienoyl CoA ⇌ FADH2 + Trans cis cis hexadeca 2 7 10 trienoyl CoA in the cytosol. Acyl CoA dehydrogenase  cis cis hexadec 7 10 dienoyl CoA, encoded by k141_6_113.
- S 3 hydroxy 5Z 8Z tetradecedienyl CoA ⇌ H2O + Trans cis cis tetradec 2 5 8 trienoyl CoA in the cytosol. 3 hydroxyacyl CoA dehydratase  3 hydroxy  5Z 8Z  tetradec dienyl CoA, encoded by k141_101_80 or k141_5_7.
- FAD + Cis cis tetradec 5 8 dienoyl CoA ⇌ FADH2 + Trans cis cis tetradec 2 5 8 trienoyl CoA in the cytosol. Acyl CoA dehydrogenase  cis cis tetradec 5 8 dienoyl CoA, encoded by k141_6_113.
- S 3 hydroxy 6Z dodedecenyl CoA ⇌ Trans cis dodedec 2 6 dienoyl CoA + H2O in the cytosol. 3 hydroxyacyl CoA dehydratase  3 hydroxy  6Z  dodedecenyl CoA, encoded by k141_101_80 or k141_5_7.
- 3 Hydroxy 4Z decenoyl CoA ⇌ 2 trans 4 cis decadienoyl CoA + H2O in the cytosol. 3 hydroxyacyl CoA dehydratase  3 hydroxy  4Z  decenyl CoA, encoded by k141_101_80 or k141_5_7.
- 2 trans 4 cis decadienoyl CoA + H+ + NADPH → Trans-Dec-2-enoyl-CoA + NADP+ in the cytosol. 2 4 dienoyl CoA reductase, encoded by k141_139_113.
- 4 cis decenoyl CoA + FAD + 2 H+ ⇌ 2 trans 4 cis decadienoyl CoA + FADH2 in the cytosol. Acyl CoA dehydrogenase  4 cis decenoyl CoA, encoded by k141_6_113.
- ATP + CoA + Tetradecenoate (n-C14:1) → AMP + Diphosphate + Tetradecenoyl-CoA (n-C14:1CoA) in the cytosol. Fatty acid  CoA ligase  tetradecenoate (EC 6.2.1.3), encoded by k141_150_50 or k141_154_96 or k141_82_107.
- ATP [cytosol] + CoA [cytosol] + H+ [periplasm] + Vaccenic acid [periplasm] → AMP [cytosol] + H+ [cytosol] + Diphosphate [cytosol] + Vaccenyl coenzyme A [cytosol]. Fatty acid CoA ligase  octadecenoate transport via vectoral Co A coupling, encoded by k141_154_96 or k141_68_14.
- H2O + Vaccenyl coenzyme A → CoA + H+ + Vaccenic acid in the cytosol. Palmitoyl Coenzyme A Hydrolase, encoded by k141_144_65.
- ATP [cytosol] + CoA [cytosol] + H+ [periplasm] + Petroselaidic acid [periplasm] → AMP [cytosol] + H+ [cytosol] + Diphosphate [cytosol] + Petroselenic coenzyme A [cytosol]. Fatty acid CoA ligase  petroselenic acid transport via vectoral Co A coupling, encoded by k141_154_96 or k141_68_14.
- ATP [cytosol] + CoA [cytosol] + H+ [periplasm] + Linoleic acid (all cis C18:2) n-6 [periplasm] → AMP [cytosol] + H+ [cytosol] + Linoleic coenzyme A [cytosol] + Diphosphate [cytosol]. Fatty acid CoA ligase  linoleic acid transport via vectoral Co A coupling, encoded by k141_154_96 or k141_68_14.
- H2O + Linoleic coenzyme A → CoA + H+ + Linoleic acid (all cis C18:2) n-6 in the cytosol. Linoleoyl-CoA hydrolase (18:2(9Z,12Z)) (EC 3.1.2.2), encoded by k141_144_65.
- ATP + CoA + Hexanoate (n-C6:0) → AMP + Hexanoyl-CoA (n-C6:0CoA) + Diphosphate in the cytosol. Fatty acid  CoA ligase  hexanoate, encoded by k141_154_96.
- ATP [cytosol] + CoA [cytosol] + H+ [periplasm] + Heptanoate [periplasm] → AMP [cytosol] + H+ [cytosol] + Heptanoyl-COA [cytosol] + Diphosphate [cytosol]. Fatty acid  CoA ligase  heptanoate transport via vectoral Co A coupling, encoded by k141_154_96 or k141_68_14.
- FAD + Heptanoyl-COA + 2 H+ ⇌ FADH2 + Hep 2 enoyl CoA in the cytosol. Acyl CoA dehydrogenase  heptanoyl CoA, encoded by k141_6_113.
- H2O + Hep 2 enoyl CoA ⇌ 3 Hydroxyheptanoyl CoA in the cytosol. 3 hydroxyacyl CoA dehydratase  3 hydroxyheptanoyl CoA, encoded by k141_101_80 or k141_5_7.
- 3 Hydroxyheptanoyl CoA + NAD+ → 3 oxoheptanoyl CoA + H+ + NADH in the cytosol. 3 hydroxyacyl CoA dehydrogenase   3 oxoheptaryl CoA, encoded by k141_101_80.
- 3 oxoheptanoyl CoA + CoA → Acetyl-CoA + Pentanoyl-CoA in the cytosol. Acetyl CoA C acyltransferase  3 oxoheptaryl CoA, encoded by k141_101_79 or k141_115_175.
- H2O + Pentanoyl-CoA → CoA + H+ + Pentanoate in the cytosol. Fatty acid CoA thioesterase  pentanoate, encoded by k141_144_65.
- ATP + CoA + Pentanoate → AMP + Diphosphate + Pentanoyl-CoA in the cytosol. Fatty acid  CoA ligase  pentanoate, encoded by k141_154_96.
- H2O + Heptanoyl-COA → CoA + H+ + Heptanoate in the cytosol. Fatty acid CoA thioesterase  heptanoate, encoded by k141_144_65.
- ATP + CoA + Heptanoate → AMP + Heptanoyl-COA + Diphosphate in the cytosol. Acyl-CoA synthetase (7:0), encoded by k141_154_96.
- ATP [cytosol] + CoA [cytosol] + H+ [periplasm] + Nonanoate [periplasm] → AMP [cytosol] + H+ [cytosol] + Nonanoyl CoA [cytosol] + Diphosphate [cytosol]. Fatty acid  CoA ligase  nonanoic acid transport via vectoral Co A coupling, encoded by k141_154_96 or k141_68_14.
- FAD + Nonanoyl CoA ⇌ FADH2 + Nona 2 enoyl CoA + 2 H+ in the cytosol. Acyl CoA dehydrogenase  nonanoyl CoA, encoded by k141_6_113.
- H2O + Nona 2 enoyl CoA ⇌ 3 Hydroxynonanoyl CoA in the cytosol. 3 hydroxyacyl CoA dehydratase  3 hydroxynonanoyl CoA, encoded by k141_101_80 or k141_5_7.
- 3 Hydroxynonanoyl CoA + NAD+ → 3 Oxononanoyl CoA + H+ + NADH in the cytosol. 3 hydroxyacyl CoA dehydrogenase  3 oxononaryl CoA, encoded by k141_101_80.
- 3 Oxononanoyl CoA + CoA → Acetyl-CoA + Heptanoyl-COA in the cytosol. Acetyl CoA C acyltransferase  3 oxononaryl CoA, encoded by k141_101_79 or k141_115_175.
- H2O + Nonanoyl CoA → CoA + H+ + Nonanoate in the cytosol. Fatty acid CoA thioesterase  nonanoate, encoded by k141_144_65.
- ATP + CoA + Nonanoate → AMP + Nonanoyl CoA + Diphosphate in the cytosol. Fatty acid  CoA ligase  nonanoic acid, encoded by k141_154_96.
- ATP [cytosol] + CoA [cytosol] + H+ [periplasm] + 10 Phenyldecanoic acid [periplasm] → AMP [cytosol] + H+ [cytosol] + Phenyl Decanoyl CoA Phe C100CoA [cytosol] + Diphosphate [cytosol]. Fatty acid  CoA ligase  Phenyl decanoate transport via vectoral Co A coupling, encoded by k141_154_96 or k141_68_14.
- FAD + Phenyl Decanoyl CoA Phe C100CoA + 2 H+ ⇌ FADH2 + Phenyl deca 2 enoyl CoA in the cytosol. Acyl CoA dehydrogenase  Phenyldecanoyl CoA, encoded by k141_6_113.
- H2O + Phenyl deca 2 enoyl CoA ⇌ 3 Hydroxyphenyldecanoyl CoA in the cytosol. 3 hydroxyacyl CoA dehydratase  3 hydroxyphenyldecanoyl CoA, encoded by k141_101_80 or k141_5_7.
- 3 Hydroxyphenyldecanoyl CoA + NAD+ → 3 Oxophenyldecanoyl CoA + H+ + NADH in the cytosol. 3 hydroxyacyl CoA dehydrogenase  3 oxophenydecanoyl CoA, encoded by k141_101_80.
- 3 Oxophenyldecanoyl CoA + CoA → Acetyl-CoA + Phenyl Octanoyl CoA Phe C80CoA in the cytosol. Acetyl CoA C acyltransferase  3 oxophenyldecanoyl CoA, encoded by k141_101_79.
- FAD + Phenyl Octanoyl CoA Phe C80CoA + 2 H+ ⇌ FADH2 + Phenyl octa 2 enoyl CoA in the cytosol. Acyl CoA dehydrogenase  Phenyloctanoyl CoA, encoded by k141_6_113.
- H2O + Phenyl octa 2 enoyl CoA ⇌ 3 Hydroxyphenyloctanoyl CoA in the cytosol. 3 hydroxyacyl CoA dehydratase  3 hydroxyphenyloctanoyl CoA, encoded by k141_101_80 or k141_5_7.
- 3 Hydroxyphenyloctanoyl CoA + NAD+ → 3 Oxophenyloctanoyl CoA + H+ + NADH in the cytosol. 3 hydroxyacyl CoA dehydrogenase  3 oxophenyoctanoyl CoA, encoded by k141_101_80.
- 3 Oxophenyloctanoyl CoA + CoA → Acetyl-CoA + Phenyl Hexanoyl CoA Phe C160CoA in the cytosol. Acetyl CoA C acyltransferase  3 oxophenyloctanoyl CoA, encoded by k141_101_79.
- FAD + Phenyl Hexanoyl CoA Phe C160CoA + 2 H+ ⇌ FADH2 + Phenyl hexa 2 enoyl CoA in the cytosol. Acyl CoA dehydrogenase  Phenylhexanoyl CoA, encoded by k141_6_113.
- H2O + Phenyl hexa 2 enoyl CoA ⇌ 3 Hydroxyphenylhexanoyl CoA in the cytosol. 3 hydroxyacyl CoA dehydratase  3 hydroxyphenylhexanoyl CoA, encoded by k141_101_80 or k141_5_7.
- 3 Hydroxyphenylhexanoyl CoA + NAD+ → 3 Oxophenylhexanoyl CoA + H+ + NADH in the cytosol. 3 hydroxyacyl CoA dehydrogenase  3 oxophenyhexanoyl CoA, encoded by k141_101_80.
- 3 Oxophenylhexanoyl CoA + CoA → Acetyl-CoA + 4 Phenyl butyryl CoA Phe C4CoA in the cytosol. Acetyl CoA C acyltransferase  3 oxophenylhexanoyl CoA, encoded by k141_101_79.
- FAD + 4 Phenyl butyryl CoA Phe C4CoA + 2 H+ ⇌ FADH2 + 4 Phenyl but 2 enoyl CoA in the cytosol. Acyl CoA dehydrogenase  Phenylbutyryl CoA, encoded by k141_6_113.
- H2O + 4 Phenyl but 2 enoyl CoA ⇌ 3 Hydroxyphenylbutanoyl CoA in the cytosol. 3 hydroxyacyl CoA dehydratase  3 hydroxyphenylbutyryl CoA, encoded by k141_101_80 or k141_5_7.
- 3 Hydroxyphenylbutanoyl CoA + NAD+ → 3 Oxophenylbutanoyl CoA + H+ + NADH in the cytosol. 3 hydroxyacyl CoA dehydrogenase  3 oxophenybutyryl CoA, encoded by k141_101_80.
- 3 Oxophenylbutanoyl CoA + CoA → Acetyl-CoA + Phenylacetyl-CoA in the cytosol. Acetyl CoA C acyltransferase  3 oxophenylbutyryl CoA, encoded by k141_101_79.
- ATP [cytosol] + CoA [cytosol] + H+ [periplasm] + 5 phenylvaleric acid [periplasm] → AMP [cytosol] + H+ [cytosol] + Diphosphate [cytosol] + Phenyl Pentanoyl CoA Phe C50CoA [cytosol]. Fatty acid  CoA ligase  Phenyl pentanoate transport via vectoral Co A coupling, encoded by k141_154_96 or k141_68_14.
- FAD + Phenyl Pentanoyl CoA Phe C50CoA + 2 H+ ⇌ FADH2 + Phenyl pent 2 enoyl CoA in the cytosol. Acyl CoA dehydrogenase  Phenylpentanoyl CoA, encoded by k141_6_113.
- H2O + Phenyl pent 2 enoyl CoA ⇌ 3 Hydroxyphenylpentanoyl CoA in the cytosol. 3 hydroxyacyl CoA dehydratase  3 hydroxyphenylpentanoyl CoA, encoded by k141_101_80 or k141_5_7.
- 3 Hydroxyphenylpentanoyl CoA + NAD+ → 3 Oxophenylpentanoyl CoA + H+ + NADH in the cytosol. 3 hydroxyacyl CoA dehydrogenase  3 oxophenypentanoyl CoA, encoded by k141_101_80.
- 3 Oxophenylpentanoyl CoA + CoA → Acetyl-CoA + 3 Phenyl propionyl CoA Phe C30 CoA in the cytosol. Acetyl CoA C acyltransferase  3 oxophenylpentaoyl CoA, encoded by k141_101_79.
- FAD + 3 Phenyl propionyl CoA Phe C30 CoA + 2 H+ ⇌ Cinnamoyl CoA + FADH2 in the cytosol. Acyl CoA dehydrogenase  Phenylpropionyl CoA, encoded by k141_6_113.
- Cinnamoyl CoA + H2O → Trans-Cinnamate + CoA + H+ in the cytosol. Cinnamoyl CoA Hydrolase, no gene assigned.
- ATP [cytosol] + CoA [cytosol] + H+ [periplasm] + 6 Phenylhexanoic acid [periplasm] → AMP [cytosol] + H+ [cytosol] + Phenyl Hexanoyl CoA Phe C160CoA [cytosol] + Diphosphate [cytosol]. Fatty acid  CoA ligase  Phenyl hexanoate transport via vectoral Co A coupling, encoded by k141_154_96 or k141_68_14.
- ATP [cytosol] + CoA [cytosol] + H+ [periplasm] + 7 Phenylheptanoic acid [periplasm] → AMP [cytosol] + H+ [cytosol] + Phenyl Heptanoyl CoA Phe C70CoA [cytosol] + Diphosphate [cytosol]. Fatty acid  CoA ligase  Phenyl heptanoate transport via vectoral Co A coupling, encoded by k141_154_96 or k141_68_14.
- FAD + Phenyl Heptanoyl CoA Phe C70CoA + 2 H+ ⇌ FADH2 + Phenyl hepta 2 enoyl CoA in the cytosol. Acyl CoA dehydrogenase  Phenylheptanoyl CoA, encoded by k141_6_113.
- H2O + Phenyl hepta 2 enoyl CoA ⇌ 3 Hydroxyphenylheptanoyl CoA in the cytosol. 3 hydroxyacyl CoA dehydratase  3 hydroxyphenylheptanoyl CoA, encoded by k141_101_80 or k141_5_7.
- 3 Hydroxyphenylheptanoyl CoA + NAD+ → 3 Oxophenylheptanoyl CoA + H+ + NADH in the cytosol. 3 hydroxyacyl CoA dehydrogenase  3 oxophenyheptanoyl CoA, encoded by k141_101_80.
- 3 Oxophenylheptanoyl CoA + CoA → Acetyl-CoA + Phenyl Pentanoyl CoA Phe C50CoA in the cytosol. Acetyl CoA C acyltransferase  3 oxophenylheptanoyl CoA, encoded by k141_101_79.
- ATP [cytosol] + CoA [cytosol] + H+ [periplasm] + 8 Phenyloctanoic acid [periplasm] → AMP [cytosol] + H+ [cytosol] + Phenyl Octanoyl CoA Phe C80CoA [cytosol] + Diphosphate [cytosol]. Fatty acid  CoA ligase  Phenyl octanoate transport via vectoral Co A coupling, encoded by k141_154_96 or k141_68_14.
- ATP [cytosol] + CoA [cytosol] + H+ [periplasm] + 9 Phenylnonanoic acid [periplasm] → AMP [cytosol] + H+ [cytosol] + Phenyl nonanoyl CoA Phe C90CoA [cytosol] + Diphosphate [cytosol]. Fatty acid  CoA ligase  Phenyl nonanoate transport via vectoral Co A coupling, encoded by k141_154_96 or k141_68_14.
- FAD + Phenyl nonanoyl CoA Phe C90CoA + 2 H+ ⇌ FADH2 + Phenyl nona 2 enoyl CoA in the cytosol. Acyl CoA dehydrogenase  Phenylnonanoyl CoA, encoded by k141_6_113.
- H2O + Phenyl nona 2 enoyl CoA ⇌ 3 Hydroxyphenylnonanoyl CoA in the cytosol. 3 hydroxyacyl CoA dehydratase  3 hydroxyphenylnonanoyl CoA, encoded by k141_101_80 or k141_5_7.
- 3 Hydroxyphenylnonanoyl CoA + NAD+ → 3 Oxophenylnonanoyl CoA + H+ + NADH in the cytosol. 3 hydroxyacyl CoA dehydrogenase  3 oxophenynonanoyl CoA, encoded by k141_101_80.
- 3 Oxophenylnonanoyl CoA + CoA → Acetyl-CoA + Phenyl Heptanoyl CoA Phe C70CoA in the cytosol. Acetyl CoA C acyltransferase  3 oxophenylnonanoyl CoA, encoded by k141_101_79.
- 6 acetylthiohexanoic acid [periplasm] + ATP [cytosol] + CoA [cytosol] + H+ [periplasm] → 6 Acetylthiohexanoyl CoA [cytosol] + AMP [cytosol] + H+ [cytosol] + Diphosphate [cytosol]. Fatty acid  CoA ligase  6 acetylthiohexanoate transport via vectoral Co A coupling, encoded by k141_154_96 or k141_68_14.
- 6 Acetylthiohexanoyl CoA + FAD + 2 H+ ⇌ 6 acetylthiohex 2 enoyl CoA + FADH2 in the cytosol. Acyl CoA dehydrogenase  6 acetylthiohexanoyl CoA, encoded by k141_6_113.
- 6 acetylthiohex 2 enoyl CoA + H2O ⇌ 3 Hydroxy 6 acetylthiohexanoyl CoA in the cytosol. 3 hydroxyacyl CoA dehydratase  3 hydroxy 6 acetylthiohexanoyl CoA, encoded by k141_101_80 or k141_5_7.
- 3 Hydroxy 6 acetylthiohexanoyl CoA + NAD+ → 3 Oxo 6 acetylthiohexanoyl CoA + H+ + NADH in the cytosol. 3 hydroxyacyl CoA dehydrogenase  3 oxo 6acetylthiohexanoyl CoA, encoded by k141_101_80.
- 3 Oxo 6 acetylthiohexanoyl CoA + CoA → 4 Acetylthiobutanoyl CoA + Acetyl-CoA in the cytosol. Acetyl CoA C acyltransferase  3 oxo 6 acetylthiohexanoyl CoA, encoded by k141_101_79 or k141_115_175.
- 4 Acetylthiobutanoyl CoA + FAD + 2 H+ ⇌ 4 acetylthiobut 2 enoyl CoA + FADH2 in the cytosol. Acyl CoA dehydrogenase  4 acetylthiobutanoyl CoA, encoded by k141_6_113.
- 4 acetylthiobut 2 enoyl CoA + H2O ⇌ 3 Hydroxy 4 acetylthiobutanyl CoA in the cytosol. 3 hydroxyacyl CoA dehydratase  3 hydroxy 4 acetylthiobutanoyl CoA, encoded by k141_101_80 or k141_5_7.
- 3 hydroxy 11Z octadecenyl CoA + NAD+ → 3 oxo 11Z octadecenyl CoA + H+ + NADH in the cytosol. 3 hydroxyacyl CoA dehydrogenase  3 oxo  11Z  octadecenyl CoA, encoded by k141_101_80.
- 3 oxo 11Z octadecenyl CoA + CoA → Acetyl-CoA + Hexadecenoyl-CoA (n-C16:1CoA) in the cytosol. Acetyl CoA C acyltransferase  cis hexadec 9 enoyl CoA, encoded by k141_101_79 or k141_115_175.
- S 3 hydroxy 9Z hexadecenyl CoA + NAD+ → 3 oxo 9Z hexadecenyl CoA + H+ + NADH in the cytosol. 3 hydroxyacyl CoA dehydrogenase  3 oxo  9Z  hexadecenyl CoA, encoded by k141_101_80.
- 3 oxo 9Z hexadecenyl CoA + CoA → Acetyl-CoA + Tetradecenoyl-CoA (n-C14:1CoA) in the cytosol. Acetyl CoA C acyltransferase  cis tetradec 7 enoyl CoA, encoded by k141_101_79 or k141_115_175.
- S 3 hydroxy 7Z tetradecenyl CoA + NAD+ → 3 oxo 7Z tetradecenyl CoA + H+ + NADH in the cytosol. 3 hydroxyacyl CoA dehydrogenase  3 oxo  7Z  tetradecenyl CoA, encoded by k141_101_80.
- 3 oxo 7Z tetradecenyl CoA + CoA → Acetyl-CoA + Cis dodedec 5 enoyl CoA in the cytosol. Acetyl CoA C acyltransferase  cis dodedec 5 enoyl CoA  C121d5, encoded by k141_101_79 or k141_115_175.
- S 3 hydroxy 5Z dodedecenyl CoA + NAD+ → 3 oxo 5Z dodedecenyl CoA + H+ + NADH in the cytosol. 3 hydroxyacyl CoA dehydrogenase  3 oxo  5Z  dodedecenyl CoA, encoded by k141_101_80.
- 3 oxo 5Z dodedecenyl CoA + CoA → Acetyl-CoA + 1-decanoyl-CoA in the cytosol. Acetyl CoA C acyltransferase  cis dec 3 enoyl CoA  C101d3, encoded by k141_101_79 or k141_115_175.
- 1-decanoyl-CoA → Trans-Dec-2-enoyl-CoA + H+ in the cytosol. Decenyl coa cis trans isomerization  cis dec 3 enoyl CoA, encoded by k141_101_80.
- S 3 hydroxy 9Z octadecenyl CoA + NAD+ → 3 oxo 9Z octadecenyl CoA + H+ + NADH in the cytosol. 3 hydroxyacyl CoA dehydrogenase  3 oxo  9Z  octadecenyl CoA, encoded by k141_101_80.
- 3 oxo 9Z octadecenyl CoA + CoA → Acetyl-CoA + Cis hexadec 7 enoyl CoA in the cytosol. Acetyl CoA C acyltransferase  cis hexadec 7 enoyl CoA, encoded by k141_101_79 or k141_115_175.
- S 3 hydroxy 7Z hexadecenyl CoA + NAD+ → 3 oxo 7Z hexadecenyl CoA + H+ + NADH in the cytosol. 3 hydroxyacyl CoA dehydrogenase  3 oxo  7Z  hexadecenyl CoA, encoded by k141_101_80.
- 3 oxo 7Z hexadecenyl CoA + CoA → Acetyl-CoA + Cis tetradec 5 enoyl CoATetradecenoyl CoA n C141d5CoA in the cytosol. Acetyl CoA C acyltransferase  cis tetradec 5 enoyl CoA, encoded by k141_101_79 or k141_115_175.
- 3-hydroxy-(5Z)-dodecenoyl-CoA + NAD+ → 3 oxo 5Z tetradecenyl CoA + H+ + NADH in the cytosol. 3 hydroxyacyl CoA dehydrogenase  3 oxo  5Z  tetradecenyl CoA, encoded by k141_101_80.
- 3 oxo 5Z tetradecenyl CoA + CoA → Acetyl-CoA + Cis dodedec 3 enoyl CoAdodedecenoyl CoA n C121d3CoA in the cytosol. Acetyl CoA C acyltransferase  cis dodedec 3 enoyl CoA  C121d3, encoded by k141_101_79 or k141_115_175.
- Cis dodedec 3 enoyl CoAdodedecenoyl CoA n C121d3CoA → Trans-Dodec-2-enoyl-CoA in the cytosol. Dodecenyl coa cis trans isomerization  cis dodec 3 enoyl CoA, encoded by k141_101_80.
- S 3 hydroxy 6Z octadecenyl CoA + NAD+ → 3 oxo 6Z octadecenyl CoA + H+ + NADH in the cytosol. 3 hydroxyacyl CoA dehydrogenase  3 oxo  6Z  octadecenyl CoA, encoded by k141_101_80.
- 3 oxo 6Z octadecenyl CoA + CoA → Acetyl-CoA + Cis hexadec 4 enoyl CoA in the cytosol. Acetyl CoA C acyltransferase  cis hexadec 4 enoyl CoA, encoded by k141_101_79 or k141_115_175.
- S 3 hydroxy 4Z hexadecenyl CoA + NAD+ → 3 oxo 4Z hexadecenyl CoA + H+ + NADH in the cytosol. 3 hydroxyacyl CoA dehydrogenase  3 oxo  4Z  hexadecenyl CoA, encoded by k141_101_80.
- 3 oxo 4Z hexadecenyl CoA + CoA → Acetyl-CoA + Cis tetradec 2 enoyl CoATetradecenoyl CoA n C141 2Z CoA in the cytosol. Acetyl CoA C acyltransferase  cis tetradec 2 enoyl CoA, encoded by k141_101_79 or k141_115_175.
- Cis tetradec 2 enoyl CoATetradecenoyl CoA n C141 2Z CoA ⇌ Trans-Tetradec-2-enoyl-CoA in the cytosol. Cis trans enoyl CoA isomerase  cis tetradec 2 enoyl CoA, no gene assigned.
- S 3 hydroxy 9Z 12Z octadecedienyl CoA + NAD+ → 3 oxo 9Z 12Z octadec dienyl CoA + H+ + NADH in the cytosol. 3 hydroxyacyl CoA dehydrogenase  3 oxo  9Z 12Z  octadec dienyl CoA, encoded by k141_101_80.
- 3 oxo 9Z 12Z octadec dienyl CoA + CoA → Acetyl-CoA + Cis cis hexadec 7 10 dienoyl CoA in the cytosol. Acetyl CoA C acyltransferase  cis cis hexadec 7 10 dienoyl CoA, encoded by k141_101_79 or k141_115_175.
- 3-hydroxy-(7Z,10Z)-hexadecadienoyl-CoA + NAD+ → 3-oxo-(7Z,10Z)-hexadecadienoyl-CoA + H+ + NADH in the cytosol. 3 hydroxyacyl CoA dehydrogenase  3 oxo  7Z 10Z  hexadec dienyl CoA, encoded by k141_101_80.
- 3-oxo-(7Z,10Z)-hexadecadienoyl-CoA + CoA → Acetyl-CoA + Cis cis tetradec 5 8 dienoyl CoA in the cytosol. Acetyl CoA C acyltransferase  cis cis tetradec 5 8 dienoyl CoA, encoded by k141_101_79 or k141_115_175.
- S 3 hydroxy 5Z 8Z tetradecedienyl CoA + NAD+ → 3 oxo 5Z 8Z tetradec dienyl CoA + H+ + NADH in the cytosol. 3 hydroxyacyl CoA dehydrogenase  3 oxo  5Z 8Z  tetradec dienyl CoA, encoded by k141_101_80.
- 3 oxo 5Z 8Z tetradec dienyl CoA + CoA → Acetyl-CoA + Cis cis dodedec 3 6 dienoyl CoA in the cytosol. Acetyl CoA C acyltransferase  cis cis dodedec 3 6 dienoyl CoA, encoded by k141_101_79 or k141_115_175.
- Cis cis dodedec 3 6 dienoyl CoA → Trans cis dodedec 2 6 dienoyl CoA in the cytosol. Cis trans isomerization  cis trans isomerization  3Z 6Z dodec dienoyl CoA, encoded by k141_101_80.
- S 3 hydroxy 6Z dodedecenyl CoA + NAD+ → 3 oxo 6Z dodedecenyl CoA + H+ + NADH in the cytosol. 3 hydroxyacyl CoA dehydrogenase  3 oxo  6Z  dodedecenyl CoA, encoded by k141_101_80.
- 3 oxo 6Z dodedecenyl CoA + CoA → Acetyl-CoA + 4 cis decenoyl CoA in the cytosol. Acetyl CoA C acyltransferase  4 cis decenoyl CoA, encoded by k141_101_79 or k141_115_175.
- 3 Hydroxy 4Z decenoyl CoA + NAD+ → 3 oxo 4Z decenoyl CoA + H+ + NADH in the cytosol. 3 hydroxyacyl CoA dehydrogenase  3 oxo  4Z  decenyl CoA, encoded by k141_101_80.

Genes: k141_101_80, k141_139_113, k141_6_113, k141_5_7, k141_144_65, k141_150_50, k141_154_96, k141_82_107, k141_68_14, k141_120_119, k141_5_11, k141_5_9, k141_82_88, k141_82_152, k141_19_62, k141_101_79, k141_115_175